Model Exported from COBRA Toolbox (emilpaulitz/PCM): C5-Branched dibasic acid metabolism
Organism: an organism or community that the file does not name
6 reactions and 3 genes.

- 2 Pyruvate + H+, proton => 2-Acetolactate + CO2, carbon dioxide in the chloroplast. pyruvate:pyruvate acetaldehydetransferase (decarboxylating); (EC 2.2.1.6), encoded by ATBla_1_3G44340.
- NADH + 2 H+, proton + 2-Oxobutanoate + CO2, carbon dioxide => D-erythro-3-Methylmalate + NAD+ in the chloroplast. (2R,3S)-3-methylmalate:NAD+ oxidoreductase, encoded by ATBla_1_1G72370.
- D-erythro-3-Methylmalate + NAD+ => NADH + 2 H+, proton + 2-Oxobutanoate + CO2, carbon dioxide in the chloroplast. (2R,3S)-3-methylmalate:NAD+ oxidoreductase (reversible), encoded by ATBla_1_1G72370.
- H2O, water + Pyruvate + [FA0705] CoA 2:0 [Acetyl coenzyme A] + H+, proton => (R)-2-Methylmalate + CoA in the chloroplast. rxn05109, no gene assigned. Evidence and GPR from Uniprot or BRENDA
- (R)-2-Methylmalate => H2O, water + 2-Methylmaleate in the chloroplast. (R)-2-methylmalate hydro-lyase (2-methylmaleate-forming), encoded by ATBla_1_4G20130. Evidence and GPR from Uniprot or BRENDA
- H2O, water + 2-Methylmaleate => D-erythro-3-Methylmalate in the chloroplast. 2-methylmaleate hydratase;, encoded by ATBla_1_4G20130. Evidence and GPR from Uniprot or BRENDA

Genes: ATBla_1_3G44340, ATBla_1_1G72370, ATBla_1_4G20130